Biosynthesis of secondary metabolites - Eutypa lata (part 3 of 3)
KEGG pathway ela01110
Organism: Eutypa lata (Eukaryotes > Fungi > Ascomycetes > Sordariomycetes)
Derived from the reference map by orthology, which does not show that the pathway is active here.
Only part of this genome's gene assignments is listed here.

[Further reactions]
- L-Glutamate 5-semialdehyde <=> L-Glutamyl 5-phosphate. L-Glutamate 5-semialdehyde + Orthophosphate + NADP+ <=> L-Glutamyl 5-phosphate + NADPH + H+ (R03313, EC 1.2.1.41). Catalysed by glutamate-5-semialdehyde dehydrogenase: UCREL1_3747.
- L-Ornithine <=> Putrescine. L-Ornithine <=> Putrescine + CO2 (R00670, EC 4.1.1.17). Catalysed by ornithine decarboxylase: UCREL1_10263.
- N-Methylputrescine <=> 1-Methylpyrrolinium. N-Methylputrescine + Oxygen + H+ <=> 1-Methylpyrrolinium + Hydrogen peroxide + Ammonia (R04027, EC 1.4.3.21). Catalysed by primary-amine oxidase: UCREL1_2882, UCREL1_4952, UCREL1_5145, UCREL1_7095, UCREL1_7276.
- S-Adenosylmethioninamine + Putrescine <=> Spermidine. S-Adenosylmethioninamine + Putrescine <=> 5'-Methylthioadenosine + Spermidine (R01920, EC 2.5.1.16). Catalysed by spermidine synthase: UCREL1_1929.
- sn-Glycerol 3-phosphate <=> Glycerone phosphate. sn-Glycerol 3-phosphate + NAD+ <=> Glycerone phosphate + NADH + H+ (R00842, EC 1.1.1.8). Catalysed by glycerol-3-phosphate dehydrogenase (NAD+): UCREL1_7293.
- sn-Glycerol 3-phosphate <=> Glycerone phosphate. sn-Glycerol 3-phosphate + FAD <=> Glycerone phosphate + FADH2 (R00848, EC 1.1.5.3). Catalysed by glycerol-3-phosphate dehydrogenase: UCREL1_934.
- sn-Glycerol 3-phosphate <=> 1-Acyl-sn-glycerol 3-phosphate. sn-Glycerol 3-phosphate + Acyl-CoA <=> 1-Acyl-sn-glycerol 3-phosphate + CoA (R00851, EC 2.3.1.15). Catalysed by glycerol-3-phosphate O-acyltransferase / dihydroxyacetone phosphate acyltransferase: UCREL1_3010.
- D-Ribulose 5-phosphate <=> D-Xylulose 5-phosphate (R01529, EC 5.1.3.1). Catalysed by ribulose-phosphate 3-epimerase: UCREL1_4166.
- 3,4-Dihydroxy-5-polyprenylbenzoate <=> 3-Methoxy-4-hydroxy-5-polyprenylbenzoate. 3,4-Dihydroxy-5-polyprenylbenzoate + S-Adenosyl-L-methionine <=> 3-Methoxy-4-hydroxy-5-polyprenylbenzoate + S-Adenosyl-L-homocysteine (R08771, EC 2.1.1.114). Catalysed by polyprenyldihydroxybenzoate methyltransferase / 3-demethylubiquinol 3-O-methyltransferase: UCREL1_1530.
- 2-Polyprenyl-6-methoxy-1,4-benzoquinone <=> 2-Polyprenyl-3-methyl-6-methoxy-1,4-benzoquinone. 2-Polyprenyl-6-methoxy-1,4-benzoquinone + S-Adenosyl-L-methionine <=> 2-Polyprenyl-3-methyl-6-methoxy-1,4-benzoquinone + S-Adenosyl-L-homocysteine (R08774). Catalysed by 2-methoxy-6-polyprenyl-1,4-benzoquinol methylase: UCREL1_5857.
- 2-Polyprenyl-3-methyl-5-hydroxy-6-methoxy-1,4-benzoquinone <=> Ubiquinone. 2-Polyprenyl-3-methyl-5-hydroxy-6-methoxy-1,4-benzoquinone + S-Adenosyl-L-methionine <=> Ubiquinone + S-Adenosyl-L-homocysteine (R08781, EC 2.1.1.64). Catalysed by polyprenyldihydroxybenzoate methyltransferase / 3-demethylubiquinol 3-O-methyltransferase: UCREL1_1530.
- D-Fructose 6-phosphate <=> D-Fructose 1,6-bisphosphate. ATP + D-Fructose 6-phosphate <=> ADP + D-Fructose 1,6-bisphosphate (R00756, EC 2.7.1.11). Catalysed by 6-phosphofructokinase 1: UCREL1_7894.
- D-Fructose 1,6-bisphosphate <=> Glycerone phosphate + D-Glyceraldehyde 3-phosphate (R01068, EC 4.1.2.13). Catalysed by fructose-bisphosphate aldolase, class II: UCREL1_2270, UCREL1_3713, UCREL1_3870, UCREL1_9086.
- D-Glyceraldehyde 3-phosphate <=> Glycerone phosphate (R01015, EC 5.3.1.1). Catalysed by triosephosphate isomerase (TIM): UCREL1_8308, UCREL1_9083.
- D-Glyceraldehyde 3-phosphate <=> 3-Phospho-D-glyceroyl phosphate. D-Glyceraldehyde 3-phosphate + Orthophosphate + NAD+ <=> 3-Phospho-D-glyceroyl phosphate + NADH + H+ (R01061, EC 1.2.1.12). Catalysed by glyceraldehyde 3-phosphate dehydrogenase (phosphorylating): UCREL1_6357.
- D-Glyceraldehyde 3-phosphate + D-Fructose 6-phosphate <=> D-Erythrose 4-phosphate + D-Xylulose 5-phosphate. D-Fructose 6-phosphate + D-Glyceraldehyde 3-phosphate <=> D-Erythrose 4-phosphate + D-Xylulose 5-phosphate (R01067, EC 2.2.1.1). Catalysed by transketolase: UCREL1_7350.
- D-Glyceraldehyde 3-phosphate + Sedoheptulose 7-phosphate <=> D-Xylulose 5-phosphate + D-Ribose 5-phosphate. Sedoheptulose 7-phosphate + D-Glyceraldehyde 3-phosphate <=> D-Ribose 5-phosphate + D-Xylulose 5-phosphate (R01641, EC 2.2.1.1). Catalysed by transketolase: UCREL1_7350.
- D-Ribose 5-phosphate <=> 5-Phospho-alpha-D-ribose 1-diphosphate. ATP + D-Ribose 5-phosphate <=> AMP + 5-Phospho-alpha-D-ribose 1-diphosphate (R01049, EC 2.7.6.1). Catalysed by ribose-phosphate pyrophosphokinase: UCREL1_10151, UCREL1_5935, UCREL1_7681.
- D-Ribose 5-phosphate <=> D-Ribulose 5-phosphate (R01056, EC 5.3.1.6). Catalysed by ribose 5-phosphate isomerase A: UCREL1_9325; ribose 5-phosphate isomerase B: UCREL1_9084.
- D-Glyceraldehyde 3-phosphate + Sedoheptulose 7-phosphate <=> D-Erythrose 4-phosphate + D-Fructose 6-phosphate. Sedoheptulose 7-phosphate + D-Glyceraldehyde 3-phosphate <=> D-Erythrose 4-phosphate + D-Fructose 6-phosphate (R08575, EC 2.2.1.2). Catalysed by transaldolase: UCREL1_8456.
- D-Fructose 6-phosphate <=> D-Fructose 1,6-bisphosphate. D-Fructose 1,6-bisphosphate + H2O <=> D-Fructose 6-phosphate + Orthophosphate (R00762, EC 3.1.3.11). Catalysed by fructose-1,6-bisphosphatase I: UCREL1_5939.
- L-2-Aminoadipate <=> 2-Oxoadipate. L-2-Aminoadipate + 2-Oxoglutarate <=> 2-Oxoadipate + L-Glutamate (R01939, EC 2.6.1.39). Catalysed by aromatic amino acid aminotransferase I / 2-aminoadipate transaminase: UCREL1_11541.
- 2-Oxoadipate <=> Glutaryl-CoA. 2-Oxoadipate + CoA + NAD+ <=> Glutaryl-CoA + CO2 + NADH + H+ (R01933, EC 1.2.1.-). Catalysed by dihydrolipoyl dehydrogenase: UCREL1_3410; 2-oxoglutarate dehydrogenase E2 component (dihydrolipoamide succinyltransferase): UCREL1_3401.
- Glutaryl-CoA <=> Crotonoyl-CoA. Glutaryl-CoA + Electron-transferring flavoprotein <=> Crotonoyl-CoA + Reduced electron-transferring flavoprotein + CO2 (R02488, EC 1.3.8.6). Catalysed by glutaryl-CoA dehydrogenase: UCREL1_9119.
- L-2-Aminoadipate <=> L-2-Aminoadipate adenylate. L-2-Aminoadipate + ATP <=> L-2-Aminoadipate adenylate + Diphosphate (R03098, EC 1.2.1.95). Catalysed by L-2-aminoadipate reductase: UCREL1_11578.
- L-2-Aminoadipate adenylate <=> alpha-Aminoadipoyl-S-acyl enzyme. L-2-Aminoadipate adenylate + Holo-Lys2 <=> alpha-Aminoadipoyl-S-acyl enzyme + AMP (R04863, EC 1.2.1.95). Catalysed by L-2-aminoadipate reductase: UCREL1_11578.
- alpha-Aminoadipoyl-S-acyl enzyme <=> L-2-Aminoadipate 6-semialdehyde. alpha-Aminoadipoyl-S-acyl enzyme + NADPH + H+ <=> L-2-Aminoadipate 6-semialdehyde + Holo-Lys2 + NADP+ (R04390, EC 1.2.1.95). Catalysed by L-2-aminoadipate reductase: UCREL1_11578.
- N6-(L-1,3-Dicarboxypropyl)-L-lysine <=> L-Lysine. N6-(L-1,3-Dicarboxypropyl)-L-lysine + NAD+ + H2O <=> L-Lysine + 2-Oxoglutarate + NADH + H+ (R00715, EC 1.5.1.7). Catalysed by saccharopine dehydrogenase (NAD+, L-lysine forming): UCREL1_5874.
- L-2-Aminoadipate 6-semialdehyde <=> N6-(L-1,3-Dicarboxypropyl)-L-lysine. N6-(L-1,3-Dicarboxypropyl)-L-lysine + NADP+ + H2O <=> L-Glutamate + L-2-Aminoadipate 6-semialdehyde + NADPH + H+ (R02315, EC 1.5.1.10). Catalysed by saccharopine dehydrogenase (NADP+, L-glutamate forming): UCREL1_7945, UCREL1_8042.
- Cephalosporin C <=> (7R)-7-(5-Carboxy-5-oxopentanoyl)aminocephalosporinate. Cephalosporin C + H2O + Oxygen <=> (7R)-7-(5-Carboxy-5-oxopentanoyl)aminocephalosporinate + Ammonia + Hydrogen peroxide (R07400, EC 1.4.3.3). Catalysed by D-amino-acid oxidase: UCREL1_11223, UCREL1_3739, UCREL1_4261, UCREL1_8274, UCREL1_8453.
- S-Adenosyl-L-methionine <=> S-Adenosylmethioninamine. S-Adenosyl-L-methionine + H+ <=> S-Adenosylmethioninamine + CO2 (R00178, EC 4.1.1.50). Catalysed by S-adenosylmethionine decarboxylase: UCREL1_3626.
- L-Arginine <=> Urea + L-Ornithine. L-Arginine + H2O <=> L-Ornithine + Urea (R00551, EC 3.5.3.1). Catalysed by arginase: UCREL1_4814.
- Urea <=> Urea-1-carboxylate. ATP + Urea + HCO3- <=> ADP + Orthophosphate + Urea-1-carboxylate (R00774, EC 6.3.4.6). Catalysed by urea carboxylase / allophanate hydrolase: UCREL1_11217.
- Urea-1-carboxylate <=> CO2. Urea-1-carboxylate + H2O <=> 2 CO2 + 2 Ammonia (R00005, EC 3.5.1.54). Catalysed by urea carboxylase / allophanate hydrolase: UCREL1_11217.
- Prephenate <=> 3-(4-Hydroxyphenyl)pyruvate. Prephenate + NADP+ <=> 3-(4-Hydroxyphenyl)pyruvate + CO2 + NADPH + H+ (R01730, EC 1.3.1.13). Catalysed by prephenate dehydrogenase (NADP+): UCREL1_2152.
- Isocitrate <=> 2-Oxoglutarate. Isocitrate + NAD+ <=> 2-Oxoglutarate + CO2 + NADH + H+ (R00709, EC 1.1.1.41). Catalysed by isocitrate dehydrogenase (NAD+): UCREL1_10632, UCREL1_5833.
- Isocitrate <=> Oxalosuccinate. Isocitrate + NADP+ <=> Oxalosuccinate + NADPH + H+ (R01899, EC 1.1.1.42). Catalysed by isocitrate dehydrogenase: UCREL1_8502.
- Oxalosuccinate <=> 2-Oxoglutarate. Oxalosuccinate <=> 2-Oxoglutarate + CO2 (R00268, EC 1.1.1.42). Catalysed by isocitrate dehydrogenase: UCREL1_8502.
- (S)-Malate <=> Fumarate. (S)-Malate <=> Fumarate + H2O (R01082, EC 4.2.1.2). Catalysed by fumarate hydratase, class II: UCREL1_9043.
- D-Glucose 1-phosphate <=> ADP-glucose. ADP-glucose + H2O <=> AMP + D-Glucose 1-phosphate (R00951, EC 3.6.1.21). Catalysed by ADP-sugar diphosphatase: UCREL1_2814.
- D-Glucose 1-phosphate <=> alpha-D-Glucose 6-phosphate (R00959, EC 5.4.2.2). Catalysed by phosphoglucomutase: UCREL1_9560.
- alpha-D-Glucose 6-phosphate <=> beta-D-Glucose 6-phosphate (R02739, EC 5.1.3.15, 5.3.1.9). Catalysed by glucose-6-phosphate 1-epimerase: UCREL1_967; glucose-6-phosphate isomerase: UCREL1_9305.
- beta-D-Glucose 6-phosphate <=> D-Glucono-1,5-lactone 6-phosphate. beta-D-Glucose 6-phosphate + NADP+ <=> D-Glucono-1,5-lactone 6-phosphate + NADPH + H+ (R02736, EC 1.1.1.363, 1.1.1.49). Catalysed by glucose-6-phosphate 1-dehydrogenase: UCREL1_9191.
- D-Glucono-1,5-lactone 6-phosphate <=> 6-Phospho-D-gluconate. D-Glucono-1,5-lactone 6-phosphate + H2O <=> 6-Phospho-D-gluconate (R02035, EC 3.1.1.31). Catalysed by 6-phosphogluconolactonase: UCREL1_4539.
- 6-Phospho-D-gluconate <=> D-Ribulose 5-phosphate. 6-Phospho-D-gluconate + NADP+ <=> D-Ribulose 5-phosphate + CO2 + NADPH + H+ (R01528, EC 1.1.1.44). Catalysed by 6-phosphogluconate dehydrogenase: UCREL1_1178, UCREL1_4635.
- 6-Phospho-D-gluconate <=> D-Ribulose 5-phosphate. 6-Phospho-D-gluconate + NAD+ <=> D-Ribulose 5-phosphate + CO2 + NADH + H+ (R10221, EC 1.1.1.343). Catalysed by 6-phosphogluconate dehydrogenase: UCREL1_1178, UCREL1_4635.
- beta-D-Glucose 6-phosphate <=> D-Glucono-1,5-lactone 6-phosphate. beta-D-Glucose 6-phosphate + NAD+ <=> D-Glucono-1,5-lactone 6-phosphate + NADH + H+ (R10907, EC 1.1.1.363). Catalysed by glucose-6-phosphate 1-dehydrogenase: UCREL1_9191.
- alpha-D-Glucose 6-phosphate <=> beta-D-Fructose 6-phosphate (R02740, EC 5.3.1.9). Catalysed by glucose-6-phosphate isomerase: UCREL1_9305.
- alpha-D-Glucose 6-phosphate <=> D-Fructose 6-phosphate (R13199, EC 5.3.1.9). Catalysed by glucose-6-phosphate isomerase: UCREL1_9305.
- D-Glucose 1-phosphate <=> D-Glucose 6-phosphate (R08639, EC 5.4.2.2). Catalysed by phosphoglucomutase: UCREL1_9560.
- D-Glucose 6-phosphate <=> D-Glucose. ATP + D-Glucose <=> ADP + D-Glucose 6-phosphate (R00299, EC 2.7.1.1). Catalysed by hexokinase: UCREL1_5434, UCREL1_8018, UCREL1_8535, UCREL1_9027.
- D-Glucono-1,5-lactone <=> D-Gluconic acid. D-Glucono-1,5-lactone + H2O <=> D-Gluconic acid (R01519, EC 3.1.1.17). Catalysed by gluconolactonase: UCREL1_1344.
- D-Gluconic acid <=> 6-Phospho-D-gluconate. ATP + D-Gluconic acid <=> ADP + 6-Phospho-D-gluconate (R01737, EC 2.7.1.12). Catalysed by gluconokinase: UCREL1_591.
- D-Glucose 6-phosphate <=> D-Fructose 6-phosphate (R00771, EC 5.3.1.9). Catalysed by glucose-6-phosphate isomerase: UCREL1_9305.
- D-Glucose 6-phosphate <=> 1D-myo-Inositol 3-phosphate (R07324, EC 5.5.1.4). Catalysed by myo-inositol-1-phosphate synthase: UCREL1_215.
- 1D-myo-Inositol 3-phosphate <=> myo-Inositol. 1D-myo-Inositol 3-phosphate + H2O <=> myo-Inositol + Orthophosphate (R01187, EC 3.1.3.25). Catalysed by myo-inositol-1(or 4)-monophosphatase: UCREL1_7105, UCREL1_8252.
- Starch <=> D-Glucose 1-phosphate. Starch + Orthophosphate <=> Amylose + D-Glucose 1-phosphate (R02111, EC 2.4.1.1). Catalysed by glycogen phosphorylase: UCREL1_9870; glycogen debranching enzyme: UCREL1_7294.
- Starch <=> Maltose + Dextrin. Starch <=> Dextrin + Maltose (R02112, EC 3.2.1.1). Catalysed by alpha-amylase: UCREL1_1744.
- Maltodextrin <=> Maltose. Maltodextrin + H2O <=> Maltose (R11262, EC 3.2.1.1). Catalysed by alpha-amylase: UCREL1_1744.
- alpha,alpha-Trehalose <=> D-Glucose. alpha,alpha-Trehalose + H2O <=> 2 D-Glucose (R00010, EC 3.2.1.28). Catalysed by alpha,alpha-trehalase: UCREL1_6704, UCREL1_7151.
- L-Homoserine <=> O-Succinyl-L-homoserine. Succinyl-CoA + L-Homoserine <=> CoA + O-Succinyl-L-homoserine (R01777, EC 2.3.1.46). Catalysed by homoserine O-acetyltransferase/O-succinyltransferase: UCREL1_3866.
- O-Succinyl-L-homoserine <=> Succinate + L-Cystathionine. O-Succinyl-L-homoserine + L-Cysteine <=> L-Cystathionine + Succinate (R03260, EC 2.5.1.48). Catalysed by cystathionine gamma-synthase: UCREL1_1871, UCREL1_3408.
- Succinate <=> Succinyl-CoA. GTP + Succinate + CoA <=> GDP + Orthophosphate + Succinyl-CoA (R00432, EC 6.2.1.4). Catalysed by succinyl-CoA synthetase alpha subunit: UCREL1_2442; succinyl-CoA synthetase beta subunit: UCREL1_4312.
- Succinate <=> Succinyl-CoA. ITP + Succinate + CoA <=> IDP + Orthophosphate + Succinyl-CoA (R00727, EC 6.2.1.4). Catalysed by succinyl-CoA synthetase alpha subunit: UCREL1_2442; succinyl-CoA synthetase beta subunit: UCREL1_4312.
- Succinate <=> Fumarate. Quinone + Succinate <=> Hydroquinone + Fumarate (R02164, EC 1.3.5.1). Catalysed by succinate dehydrogenase (ubiquinone) flavoprotein subunit: UCREL1_6930; succinate dehydrogenase (ubiquinone) iron-sulfur subunit: UCREL1_7190.
- L-Threonine <=> Glycine. L-Threonine <=> Glycine + Acetaldehyde (R00751, EC 4.1.2.48). Catalysed by threonine aldolase: UCREL1_11117, UCREL1_7156.
- L-Threonine <=> 2-Oxobutanoate. L-Threonine <=> 2-Oxobutanoate + Ammonia (R00996, EC 4.3.1.19). Catalysed by threonine dehydratase: UCREL1_11488; L-serine/L-threonine ammonia-lyase: UCREL1_4000.
- dTDP-L-rhamnose <=> dTDP-4-oxo-6-deoxy-D-glucose. dTDP-L-rhamnose + NADP+ <=> dTDP-4-oxo-6-deoxy-D-glucose + NADPH + H+ (R08935, EC 1.1.1.-). Catalysed by 3,5-epimerase/4-reductase: UCREL1_2336.
- Fe-coproporphyrin III <=> Coproporphyrin III. Fe-coproporphyrin III + 2 H+ <=> Coproporphyrin III + Fe2+ (R11329, EC 4.99.1.9). Catalysed by protoporphyrin/coproporphyrin ferrochelatase: UCREL1_9613.
- Aminofructose 6-phosphate <=> Iminoerythrose 4-phosphate. Aminofructose 6-phosphate + D-Ribose 5-phosphate <=> Iminoerythrose 4-phosphate + Sedoheptulose 7-phosphate (R06590, EC 2.2.1.1). Catalysed by transketolase: UCREL1_7350.
- Cadaverine <=> 5-Aminopentanal. Cadaverine + H2O + Oxygen <=> 5-Aminopentanal + Ammonia + Hydrogen peroxide (R06740, EC 1.4.3.21). Catalysed by primary-amine oxidase: UCREL1_2882, UCREL1_4952, UCREL1_5145, UCREL1_7095, UCREL1_7276.
- AMP <=> ADP. ADP + H2O <=> AMP + Orthophosphate (R00122, EC 3.6.1.5). Catalysed by Golgi apyrase: UCREL1_4078.
- AMP <=> ADP. ATP + AMP <=> 2 ADP (R00127, EC 2.7.4.3). Catalysed by adenylate kinase: UCREL1_2000; adenylate kinase: UCREL1_11592.
- AMP <=> IMP. AMP + H2O <=> IMP + Ammonia (R00181, EC 3.5.4.6). Catalysed by AMP deaminase: UCREL1_3787.
- IMP <=> 1-(5'-Phosphoribosyl)-5-formamido-4-imidazolecarboxamide. IMP + H2O <=> 1-(5'-Phosphoribosyl)-5-formamido-4-imidazolecarboxamide (R01127, EC 3.5.4.10). Catalysed by phosphoribosylaminoimidazolecarboxamide formyltransferase / IMP cyclohydrolase: UCREL1_605.
- IMP <=> Xanthosine 5'-phosphate. IMP + NAD+ + H2O <=> Xanthosine 5'-phosphate + NADH + H+ (R01130, EC 1.1.1.205). Catalysed by IMP dehydrogenase: UCREL1_10334.
- Xanthosine 5'-phosphate <=> Xanthosine. Xanthosine 5'-phosphate + H2O <=> Xanthosine + Orthophosphate (R02719, EC 3.1.3.5). Catalysed by 5'/3'-nucleotidase: UCREL1_9925.
- AMP <=> ADP. Nucleoside triphosphate + AMP <=> NDP + ADP (R00333, EC 2.7.4.10). Catalysed by nucleoside-triphosphate--adenylate kinase: UCREL1_1908.
- L-Asparagine <=> L-Aspartate. L-Asparagine + H2O <=> L-Aspartate + Ammonia (R00485, EC 3.5.1.1). Catalysed by L-asparaginase: UCREL1_10378, UCREL1_1629, UCREL1_234, UCREL1_2354.
- Sulfate <=> Adenylyl sulfate. ATP + Sulfate <=> Diphosphate + Adenylyl sulfate (R00529, EC 2.7.7.4). Catalysed by sulfate adenylyltransferase: UCREL1_10300.
- L-Asparagine <=> L-Aspartate. ATP + L-Aspartate + L-Glutamine + H2O <=> AMP + Diphosphate + L-Asparagine + L-Glutamate (R00578, EC 6.3.5.4). Catalysed by asparagine synthase (glutamine-hydrolysing): UCREL1_6286.
- N-Acetylornithine <=> L-Ornithine. N-Acetylornithine + H2O <=> Acetate + L-Ornithine (R00669, EC 3.5.1.16). Catalysed by acetylornithine deacetylase: UCREL1_2578, UCREL1_2869.
- Ethanol <=> Acetaldehyde. Ethanol + NADP+ <=> Acetaldehyde + NADPH + H+ (R00746, EC 1.1.1.2). Catalysed by alcohol dehydrogenase (NADP+): UCREL1_10379, UCREL1_1649, UCREL1_2268, UCREL1_3804, UCREL1_4311, UCREL1_5217, UCREL1_5505, UCREL1_9851.
- Ethanol <=> Acetaldehyde. Ethanol + NAD+ <=> Acetaldehyde + NADH + H+ (R00754, EC 1.1.1.1). Catalysed by S-(hydroxymethyl)glutathione dehydrogenase / alcohol dehydrogenase: UCREL1_7949; alcohol dehydrogenase, propanol-preferring: UCREL1_3070, UCREL1_4727, UCREL1_8400, UCREL1_8906.
- 5-Phosphoribosylamine <=> 5-Phospho-alpha-D-ribose 1-diphosphate. 5-Phosphoribosylamine + Diphosphate + L-Glutamate <=> L-Glutamine + 5-Phospho-alpha-D-ribose 1-diphosphate + H2O (R01072, EC 2.4.2.14). Catalysed by amidophosphoribosyltransferase: UCREL1_1345.
- L-Leucine <=> 4-Methyl-2-oxopentanoate. L-Leucine + 2-Oxoglutarate <=> 4-Methyl-2-oxopentanoate + L-Glutamate (R01090, EC 2.6.1.42). Catalysed by branched-chain amino acid aminotransferase: UCREL1_1876, UCREL1_5265, UCREL1_6992, UCREL1_8898.
- Butanoyl-CoA <=> Crotonoyl-CoA. Butanoyl-CoA + FAD <=> FADH2 + Crotonoyl-CoA (R01175, EC 1.3.3.6, 1.3.8.7). Catalysed by acyl-CoA oxidase: UCREL1_10025, UCREL1_4033; acyl-CoA dehydrogenase: UCREL1_10305, UCREL1_848; short-chain 2-methylacyl-CoA dehydrogenase: UCREL1_10586.
- alpha-D-Glucose <=> beta-D-Glucose (R01602, EC 5.1.3.3). Catalysed by aldose 1-epimerase: UCREL1_1239, UCREL1_3208, UCREL1_7424.
- beta-D-Glucose <=> beta-D-Glucose 6-phosphate. ATP + beta-D-Glucose <=> ADP + beta-D-Glucose 6-phosphate (R01600, EC 2.7.1.1). Catalysed by hexokinase: UCREL1_5434, UCREL1_8018, UCREL1_8535, UCREL1_9027.
- alpha-D-Glucose <=> alpha-D-Glucose 6-phosphate. ATP + alpha-D-Glucose <=> ADP + alpha-D-Glucose 6-phosphate (R01786, EC 2.7.1.1). Catalysed by hexokinase: UCREL1_5434, UCREL1_8018, UCREL1_8535, UCREL1_9027.
- Homoisocitrate <=> 2-Oxoadipate. Homoisocitrate + NAD+ <=> 2-Oxoadipate + CO2 + NADH + H+ (R01934, EC 1.1.1.87). Catalysed by homoisocitrate dehydrogenase: UCREL1_9930.
- (S)-3-Hydroxybutanoyl-CoA <=> Acetoacetyl-CoA. (S)-3-Hydroxybutanoyl-CoA + NAD+ <=> Acetoacetyl-CoA + NADH + H+ (R01975, EC 1.1.1.35). Catalysed by 3-hydroxyacyl-CoA dehydrogenase: UCREL1_1123.
- 2-Hexaprenyl-3-methyl-5-hydroxy-6-methoxy-1,4-benzoquinone <=> Ubiquinone-6. 2-Hexaprenyl-3-methyl-5-hydroxy-6-methoxy-1,4-benzoquinone + S-Adenosyl-L-methionine <=> Ubiquinone-6 + S-Adenosyl-L-homocysteine (R02175, EC 2.1.1.64). Catalysed by polyprenyldihydroxybenzoate methyltransferase / 3-demethylubiquinol 3-O-methyltransferase: UCREL1_1530.
- N-Acetylornithine <=> N-Acetyl-L-glutamate 5-semialdehyde. N-Acetylornithine + 2-Oxoglutarate <=> N-Acetyl-L-glutamate 5-semialdehyde + L-Glutamate (R02283, EC 2.6.1.11). Catalysed by acetylornithine aminotransferase: UCREL1_8071.
- Bilirubin <=> Biliverdin. 2 Bilirubin + Oxygen <=> 2 Biliverdin + 2 H2O (R02394, EC 1.3.3.5). Catalysed by bilirubin oxidase: UCREL1_5115.
- Prunasin <=> Mandelonitrile. Prunasin + H2O <=> Mandelonitrile + D-Glucose (R02558, EC 3.2.1.21). Catalysed by beta-glucosidase: UCREL1_1931, UCREL1_1950, UCREL1_2248, UCREL1_2432, UCREL1_3548, UCREL1_3801, UCREL1_3818, UCREL1_4237, UCREL1_4380, UCREL1_4482, UCREL1_5147, UCREL1_5621, UCREL1_6818, UCREL1_6879, UCREL1_7768, UCREL1_7869, UCREL1_7986, UCREL1_8531, UCREL1_923, UCREL1_9517.
- Prunasin <=> Amygdalin. Prunasin + D-Glucose <=> Amygdalin + H2O (R02985, EC 3.2.1.21). Catalysed by beta-glucosidase: UCREL1_1931, UCREL1_1950, UCREL1_2248, UCREL1_2432, UCREL1_3548, UCREL1_3801, UCREL1_3818, UCREL1_4237, UCREL1_4380, UCREL1_4482, UCREL1_5147, UCREL1_5621, UCREL1_6818, UCREL1_6879, UCREL1_7768, UCREL1_7869, UCREL1_7986, UCREL1_8531, UCREL1_923, UCREL1_9517.
- (S)-3-Hydroxybutanoyl-CoA <=> Crotonoyl-CoA. (S)-3-Hydroxybutanoyl-CoA <=> Crotonoyl-CoA + H2O (R03026, EC 4.2.1.17). Catalysed by enoyl-CoA hydratase: UCREL1_536, UCREL1_6082.
- (S)-2-Methylbutanoyl-CoA <=> 2-Methylbut-2-enoyl-CoA. (S)-2-Methylbutanoyl-CoA + Acceptor <=> 2-Methylbut-2-enoyl-CoA + Reduced acceptor (R03172, EC 1.3.8.5, 1.3.8.7). Catalysed by acyl-CoA dehydrogenase: UCREL1_10305, UCREL1_848; short-chain 2-methylacyl-CoA dehydrogenase: UCREL1_10586.
- 5-Phosphoribosylamine <=> 5'-Phosphoribosylglycinamide. ATP + 5-Phosphoribosylamine + Glycine <=> ADP + Orthophosphate + 5'-Phosphoribosylglycinamide (R04144, EC 6.3.4.13). Catalysed by phosphoribosylamine--glycine ligase / phosphoribosylformylglycinamidine cyclo-ligase: UCREL1_2202.
- 5'-Phosphoribosylglycinamide <=> 5'-Phosphoribosyl-N-formylglycinamide. 10-Formyltetrahydrofolate + 5'-Phosphoribosylglycinamide <=> Tetrahydrofolate + 5'-Phosphoribosyl-N-formylglycinamide (R04325, EC 2.1.2.2). Catalysed by phosphoribosylglycinamide formyltransferase: UCREL1_1927.
- 5'-Phosphoribosyl-N-formylglycinamide <=> 2-(Formamido)-N1-(5'-phosphoribosyl)acetamidine. ATP + 5'-Phosphoribosyl-N-formylglycinamide + L-Glutamine + H2O <=> ADP + Orthophosphate + 2-(Formamido)-N1-(5'-phosphoribosyl)acetamidine + L-Glutamate (R04463, EC 6.3.5.3). Catalysed by phosphoribosylformylglycinamidine synthase: UCREL1_6193.
- 2-(Formamido)-N1-(5'-phosphoribosyl)acetamidine <=> Aminoimidazole ribotide. ATP + 2-(Formamido)-N1-(5'-phosphoribosyl)acetamidine <=> ADP + Orthophosphate + Aminoimidazole ribotide (R04208, EC 6.3.3.1). Catalysed by phosphoribosylamine--glycine ligase / phosphoribosylformylglycinamidine cyclo-ligase: UCREL1_2202.
- 1-(5-Phospho-D-ribosyl)-5-amino-4-imidazolecarboxylate <=> Aminoimidazole ribotide. 1-(5-Phospho-D-ribosyl)-5-amino-4-imidazolecarboxylate <=> Aminoimidazole ribotide + CO2 (R04209, EC 4.1.1.21). Catalysed by phosphoribosylaminoimidazole carboxylase: UCREL1_1956.
- 1-(5-Phospho-D-ribosyl)-5-amino-4-imidazolecarboxylate <=> 1-(5'-Phosphoribosyl)-5-amino-4-(N-succinocarboxamide)-imidazole. ATP + 1-(5-Phospho-D-ribosyl)-5-amino-4-imidazolecarboxylate + L-Aspartate <=> ADP + Orthophosphate + 1-(5'-Phosphoribosyl)-5-amino-4-(N-succinocarboxamide)-imidazole (R04591, EC 6.3.2.6). Catalysed by phosphoribosylaminoimidazole-succinocarboxamide synthase: UCREL1_9193.
- 1-(5'-Phosphoribosyl)-5-amino-4-(N-succinocarboxamide)-imidazole <=> 1-(5'-Phosphoribosyl)-5-amino-4-imidazolecarboxamide. 1-(5'-Phosphoribosyl)-5-amino-4-(N-succinocarboxamide)-imidazole <=> Fumarate + 1-(5'-Phosphoribosyl)-5-amino-4-imidazolecarboxamide (R04559, EC 4.3.2.2). Catalysed by adenylosuccinate lyase: UCREL1_3955.
- 1-(5'-Phosphoribosyl)-5-amino-4-imidazolecarboxamide <=> 1-(5'-Phosphoribosyl)-5-formamido-4-imidazolecarboxamide. 10-Formyltetrahydrofolate + 1-(5'-Phosphoribosyl)-5-amino-4-imidazolecarboxamide <=> Tetrahydrofolate + 1-(5'-Phosphoribosyl)-5-formamido-4-imidazolecarboxamide (R04560, EC 2.1.2.3). Catalysed by phosphoribosylaminoimidazolecarboxamide formyltransferase / IMP cyclohydrolase: UCREL1_605.
- (2S,3S)-3-Hydroxy-2-methylbutanoyl-CoA <=> 2-Methylacetoacetyl-CoA. (2S,3S)-3-Hydroxy-2-methylbutanoyl-CoA + NAD+ <=> 2-Methylacetoacetyl-CoA + NADH + H+ (R04203, EC 1.1.1.35). Catalysed by 3-hydroxyacyl-CoA dehydrogenase: UCREL1_1123.
- (2S,3S)-3-Hydroxy-2-methylbutanoyl-CoA <=> 2-Methylbut-2-enoyl-CoA. (2S,3S)-3-Hydroxy-2-methylbutanoyl-CoA <=> 2-Methylbut-2-enoyl-CoA + H2O (R04204, EC 4.2.1.17). Catalysed by enoyl-CoA hydratase: UCREL1_536, UCREL1_6082.
- Homoisocitrate <=> (Z)-But-1-ene-1,2,4-tricarboxylate. Homoisocitrate <=> (Z)-But-1-ene-1,2,4-tricarboxylate + H2O (R04371, EC 4.2.1.36). Catalysed by homoaconitate hydratase: UCREL1_5880.
- Lathosterol <=> 7-Dehydrocholesterol. Lathosterol + 2 Ferrocytochrome b5 + Oxygen + 2 H+ <=> 7-Dehydrocholesterol + 2 Ferricytochrome b5 + 2 H2O (R07215, EC 1.14.19.20). Catalysed by Delta7-sterol 5-desaturase: UCREL1_10295.
- 1,7-Dimethylxanthine <=> 1,7-Dimethyluric acid. 1,7-Dimethylxanthine + Oxygen + H2O <=> 1,7-Dimethyluric acid + Hydrogen peroxide (R07977, EC 1.17.3.2). Catalysed by xanthine dehydrogenase/oxidase: UCREL1_7929.
- Very-long-chain (3R)-3-hydroxyacyl-CoA <=> Very-long-chain 3-oxoacyl-CoA. Very-long-chain (3R)-3-hydroxyacyl-CoA + NADP+ <=> Very-long-chain 3-oxoacyl-CoA + NADPH + H+ (R10826, EC 1.1.1.330). Catalysed by 17beta-estradiol 17-dehydrogenase / very-long-chain 3-oxoacyl-CoA reductase: UCREL1_10058, UCREL1_7947, UCREL1_8194, UCREL1_8209, UCREL1_9378.
- Very-long-chain (3R)-3-hydroxyacyl-CoA <=> Very-long-chain trans-2,3-dehydroacyl-CoA. Very-long-chain (3R)-3-hydroxyacyl-CoA <=> Very-long-chain trans-2,3-dehydroacyl-CoA + H2O (R10827, EC 4.2.1.134). Catalysed by very-long-chain (3R)-3-hydroxyacyl-CoA dehydratase: UCREL1_11623.
- Very-long-chain trans-2,3-dehydroacyl-CoA <=> Very-long-chain acyl-CoA. Very-long-chain acyl-CoA + NADP+ <=> Very-long-chain trans-2,3-dehydroacyl-CoA + NADPH + H+ (R10828, EC 1.3.1.93). Catalysed by very-long-chain enoyl-CoA reductase: UCREL1_8704.
- UDP-glucose <=> D-Glucose 1-phosphate. UTP + D-Glucose 1-phosphate <=> Diphosphate + UDP-glucose (R00289, EC 2.7.7.9). Catalysed by UTP--glucose-1-phosphate uridylyltransferase: UCREL1_1441.
- UDP-glucose <=> Amylose. UDP-glucose + Amylose <=> UDP + Amylose (R00292, EC 2.4.1.11). Catalysed by glycogen synthase: UCREL1_3245; glycogenin: UCREL1_5557.
- D-Fructose <=> D-Fructose 6-phosphate. ATP + D-Fructose <=> ADP + D-Fructose 6-phosphate (R00760, EC 2.7.1.1). Catalysed by hexokinase: UCREL1_5434, UCREL1_8018, UCREL1_8535, UCREL1_9027.
- Sucrose <=> D-Fructose. Sucrose + H2O <=> D-Fructose + D-Glucose (R00801, EC 3.2.1.20, 3.2.1.26). Catalysed by alpha-glucosidase: UCREL1_2881, UCREL1_6258, UCREL1_6309; beta-fructofuranosidase: UCREL1_1492.
- UDP-glucose <=> alpha,alpha'-Trehalose 6-phosphate. UDP-glucose + alpha-D-Glucose 6-phosphate <=> UDP + alpha,alpha'-Trehalose 6-phosphate (R02737, EC 2.4.1.15). Catalysed by trehalose 6-phosphate synthase: UCREL1_5484; trehalose 6-phosphate synthase/phosphatase: UCREL1_11064.
- alpha,alpha'-Trehalose 6-phosphate <=> alpha,alpha-Trehalose. alpha,alpha'-Trehalose 6-phosphate + H2O <=> alpha,alpha-Trehalose + Orthophosphate (R02778, EC 3.1.3.12). Catalysed by trehalose 6-phosphate synthase/phosphatase: UCREL1_11064.
- (S)-3-Methyl-2-oxopentanoic acid + Enzyme N6-(lipoyl)lysine <=> [Dihydrolipoyllysine-residue (2-methylpropanoyl)transferase] S-(2-methylbutanoyl)dihydrolipoyllysine + CO2 (R04225, EC 1.2.4.4). Catalysed by 2-oxoisovalerate dehydrogenase E1 component subunit beta: UCREL1_2467.
- Prephytoene diphosphate <=> all-trans-Phytoene + Diphosphate (R07270, EC 2.5.1.32). Catalysed by 15-cis-phytoene synthase / lycopene beta-cyclase: UCREL1_6075.
- Episterol + 2 Ferrocytochrome b5 + Oxygen + 2 H+ <=> 5,7,24(28)-Ergostatrienol + 2 Ferricytochrome b5 + 2 H2O (R07505). Catalysed by Delta7-sterol 5-desaturase: UCREL1_10295.
- Enzyme N6-(dihydrolipoyl)lysine + NAD+ <=> Enzyme N6-(lipoyl)lysine + NADH + H+ (R07618, EC 1.8.1.4). Catalysed by dihydrolipoyl dehydrogenase: UCREL1_3410.

[Other genes on the map]
- UCREL1_6617: putative pyruvate decarboxylase protein [K01568; EC 4.1.1.1]
- UCREL1_9694: putative pyruvate decarboxylase protein [K01568; EC 4.1.1.1]
- UCREL1_992: putative l-ornithine 5-monooxygenase (l-ornithine n -oxygenase) protein [K10531; EC 1.14.13.195, 1.14.13.196]
- UCREL1_1144: putative aminotransferase family protein [K20247; EC 4.4.1.36]
- UCREL1_1461: putative aminotransferase family protein [K20247; EC 4.4.1.36]
- UCREL1_8902: putative glycosyltransferase family 20 protein [K22337]

[Modules complete in this genome]
- Valine/isoleucine biosynthesis, pyruvate => valine / 2-oxobutanoate => isoleucine (M00019)
- Shikimate pathway, phosphoenolpyruvate + erythrose-4P => chorismate (M00022)
- Tryptophan biosynthesis, chorismate => tryptophan (M00023)
- Phenylalanine biosynthesis, chorismate => phenylpyruvate => phenylalanine (M00024)
- C10-C20 isoprenoid biosynthesis, non-plant eukaryotes (M00367)
- Histidine biosynthesis, PRPP => histidine (M00026)
- Glyoxylate cycle (M00012)
- Threonine biosynthesis, aspartate => homoserine => threonine (M00018)
- C5 isoprenoid biosynthesis, mevalonate pathway (M00095)
- Lycopene biosynthesis, geranylgeranyl-PP => lycopene (M00097)
- Leucine biosynthesis, 2-oxoisovalerate => 2-oxoisocaproate (M00432)
- Neurosporaxanthin biosynthesis, fungi, lycopene => neurosporaxanthin (M01042)

[Related pathways]
- Glycolysis / Gluconeogenesis; Citrate cycle (TCA cycle); Pentose phosphate pathway; Ascorbate and aldarate metabolism; Cutin, suberine and wax biosynthesis; Steroid biosynthesis; Ubiquinone and other terpenoid-quinone biosynthesis; Arginine biosynthesis; Purine metabolism; Caffeine metabolism; Alanine, aspartate and glutamate metabolism; Aflatoxin biosynthesis; Glycine, serine and threonine metabolism; Monobactam biosynthesis; Cysteine and methionine metabolism; Valine, leucine and isoleucine degradation; Valine, leucine and isoleucine biosynthesis; Lysine biosynthesis; Carbapenem biosynthesis; Histidine metabolism; Tryptophan metabolism; Phenylalanine, tyrosine and tryptophan biosynthesis; Phosphonate and phosphinate metabolism; Cyanoamino acid metabolism; Starch and sucrose metabolism; Glycerophospholipid metabolism; alpha-Linolenic acid metabolism; Glyoxylate and dicarboxylate metabolism; Butanoate metabolism; Riboflavin metabolism; Pantothenate and CoA biosynthesis; Porphyrin metabolism; Terpenoid backbone biosynthesis; Carotenoid biosynthesis; Sesquiterpenoid and triterpenoid biosynthesis; Biosynthesis of various plant secondary metabolites
